Pseudomonas_mandelii (AuReMe/HoloInteract): C4 photosynthetic carbon assimilation cycle, NADP-ME type
Organism: Pseudomonas mandelii
3 reactions and 5 genes.

reaction | equation | compartment | EC | gene rule | PMID
MALIC-NADP-RXN: oxaloacetate decarboxylase | (S)-malate + NADP+ -> pyruvate + CO2 + NADPH | cytosol | - | K3369_RS00570 | -
PEPCARBOX-RXN: phosphoenolpyruvate carboxylase | phosphoenolpyruvate + hydrogencarbonate -> oxaloacetate + phosphate | cytosol | - | K3369_RS06385 | -
RXN0-5224: carbonate dehydratase | hydrogencarbonate + H+ <-> CO2 + H2O | cytosol | - | (K3369_RS01380) or (K3369_RS26620) or (K3369_RS13345) | -

Genes: K3369_RS00570, K3369_RS06385, K3369_RS01380, K3369_RS26620, K3369_RS13345